GCF_001718855.1 (allons42/eBiota): Inorganic Ion Transport and Metabolism
Organism: an organism or community that the file does not name
50 reactions and 64 genes.
The model file names no subsystems; reactions are grouped by the subsystem or pathway that their identifiers have in BiGG, VMH, KEGG or MetaCyc, so a group may be only a fragment of its pathway.

1. Arsenate reductase (ASR), EC 1.20.4.1
   Arsenate + 2 Reduced glutathione -> Arsenite + Oxidized glutathione + H2O  (cytosol)
   Genes: WP_059958977.1

2. Chloride transport out via proton antiport (2:1) (periplasm) (CLt3_2pp)
   H+ [cytosol] + 2 Chloride [periplasm] -> 2 Chloride [cytosol] + H+ [periplasm]
   Genes: WP_069269978.1 or WP_196222130.1

3. Cobalt (Co+2) transport out via proton antiport (periplasm) (COBALT2t3pp)
   Co2+ [cytosol] + H+ [periplasm] -> H+ [cytosol] + Co2+ [periplasm]
   Genes: WP_069269649.1

4. Cuprous Oxidase (Cu+1) (CU1Opp), EC 1.16.3
   4 Cu+ + 4 H+ + O2 -> 4 Cu2+ + 2 H2O  (periplasm)
   Genes: WP_069270477.1

5. FMNH2-dependent monooxygenase (FDMO), EC 1.14.14.5
   Reduced FMN + Isethionic acid + O2 -> FMN + Glycolaldehyde + H+ + H2O + Sulfite  (cytosol)
   Genes: WP_059954070.1

6. FMNH2-dependent monooxygenase (methanesulfonate) (FDMO2), EC 1.14.14.5
   Reduced FMN + Methanesulfonate + O2 -> Formaldehyde + FMN + H+ + H2O + Sulfite  (cytosol)
   Genes: WP_059954070.1

7. FMNH2-dependent monooxygenase (ethanesulfonate) (FDMO3)
   Ethanesulfonate + Reduced FMN + O2 -> Acetaldehyde + FMN + H+ + H2O + Sulfite  (cytosol)
   Genes: WP_059954070.1

8. FMNH2-dependent monooxygenase (butanesulfonate) (FDMO4), EC 1.14.14.5
   Butanesulfonate + Reduced FMN + O2 -> Butanal + FMN + H+ + H2O + Sulfite  (cytosol)
   Genes: WP_059954070.1

9. FMNH2-dependent monooxygenase (sulfoacetate) (FDMO6)
   Reduced FMN + O2 + Sulfoacetate -> FMN + Glyoxylate + H+ + H2O + Sulfite  (cytosol)
   Genes: WP_059954070.1

10. Iron (II) transport via ABC system (periplasm) (FE2abcpp)
   ATP [cytosol] + H2O [cytosol] + Fe2+ [periplasm] -> ADP [cytosol] + Fe2+ [cytosol] + H+ [cytosol] + Phosphate [cytosol]
   Genes: WP_042583059.1 or WP_042583481.1 or WP_069269712.1

11. Iron (II) transport in via proton symport (periplasm) (FE2t2pp)
   Fe2+ [periplasm] + H+ [periplasm] -> Fe2+ [cytosol] + H+ [cytosol]
   Genes: WP_069271169.1

12. Iron transport from ferric-dicitrate via ABC system (periplasm) (FE3DCITabcpp)
   ATP [cytosol] + H2O [cytosol] + Fe(III)dicitrate [periplasm] -> ADP [cytosol] + 2 Citrate [cytosol] + Fe3+ [cytosol] + H+ [cytosol] + Phosphate [cytosol]
   Genes: (WP_059800784.1 and WP_069270150.1) or (WP_059550750.1 and WP_060119733.1 and WP_069270149.1) or (WP_059550750.1 and WP_060119733.1 and WP_069270551.1)

13. Ferric 2,3-dihydroxybenzoylserine transport via ABC system (periplasm) (FE3DHBZSabcpp)
   ATP [cytosol] + H2O [cytosol] + Ferric 2,3-dihydroxybenzoylserine [periplasm] -> ADP [cytosol] + Ferric 2,3-dihydroxybenzoylserine [cytosol] + H+ [cytosol] + Phosphate [cytosol]
   Genes: WP_069270149.1 or (WP_059801019.1 and WP_060153652.1) or (WP_059801019.1 and WP_069270149.1)

14. Release of Fe(III) from ferric 2,3-dihydroxybenzoylserine (FE3DHBZR)
   Ferric 2,3-dihydroxybenzoylserine -> 2,3-dihydroxybenzoylserine + Fe3+  (cytosol)

15. Fe-enterobactin transport via ABC system (periplasm) (FEENTERabcpp), EC 3.6.3.34
   ATP [cytosol] + H2O [cytosol] + Fe-enterobactin [periplasm] -> ADP [cytosol] + Fe-enterobactin [cytosol] + H+ [cytosol] + Phosphate [cytosol]
   Genes: WP_069270149.1 or (WP_059801019.1 and WP_060153652.1) or (WP_059801019.1 and WP_069270149.1)

16. Fe-enterobactin reduction (Fe(III)-unloading) (FEENTERR1)
   FADH2 + 2 Fe-enterobactin -> 2 Enterochelin + FAD + 2 Fe2+ + 2 H+  (cytosol)

17. Enterochelin transport (secretion periplasm) (FEENTERtex)
   Enterochelin [periplasm] + H+ [periplasm] -> H+ [cytosol] + Enterochelin [extracellular space]
   Genes: WP_029226592.1 or WP_088502086.1

18. Ferroxamine transport via ABC system (periplasm) (FEOXAMabcpp)
   ATP [cytosol] + H2O [cytosol] + Ferroxamine [periplasm] -> ADP [cytosol] + Ferroxamine [cytosol] + H+ [cytosol] + Phosphate [cytosol]
   Genes: WP_059527990.1 or (WP_059527990.1 and WP_069270150.1)

19. Ferroxamine reductase (FEOXAMR1)
   FADH2 + 2 Ferroxamine -> FAD + 2 Fe2+ + 2 Ferroxamine minus Fe(3) + 2 H+  (cytosol)
   Genes: WP_069270151.1

20. Ferroxamine (minus Fe3) secretion (to periplasm) (FEOXAMUtpp)
   Ferroxamine minus Fe(3) [cytosol] + H+ [periplasm] -> H+ [cytosol] + Ferroxamine minus Fe(3) [periplasm]

21. Ferroxamine (minus Fe3) secretion (to extracellular) (FEOXAMUtex)
   Ferroxamine minus Fe(3) [periplasm] + H+ [periplasm] -> H+ [cytosol] + Ferroxamine minus Fe(3) [extracellular space]

22. Ferroxamine reductase (FEOXAMR2)
   2 Ferroxamine + Reduced FMN -> 2 Fe2+ + 2 Ferroxamine minus Fe(3) + FMN + 2 H+  (cytosol)
   Genes: WP_069270151.1

23. Ferroxamine reductase (FEOXAMR3)
   2 Ferroxamine + Reduced riboflavin -> 2 Fe2+ + 2 Ferroxamine minus Fe(3) + 2 H+ + Riboflavin  (cytosol)
   Genes: WP_069270151.1

24. Ferroxidase (FEROpp), EC 1.16.3.1
   4 Fe2+ + 4 H+ + O2 -> 4 Fe3+ + 2 H2O  (periplasm)
   Genes: WP_069270477.1

25. Iron (III) transport via ABC system (periplasm to cytoplasm) (FE3abcpp), EC 3.6.3.30
   ATP [cytosol] + H2O [cytosol] + Fe3+ [periplasm] -> ADP [cytosol] + Fe3+ [cytosol] + H+ [cytosol] + Phosphate [cytosol]
   Genes: WP_042583539.1 and WP_069270024.1 and WP_069271444.1

26. Magnesium (Mg+2) ABC transporter (ubtake, periplasm) (MG2uabcpp), EC 3.6.3.2
   ATP [cytosol] + H2O [cytosol] + Magnesium [periplasm] -> ADP [cytosol] + H+ [cytosol] + Magnesium [cytosol] + Phosphate [cytosol]
   Genes: WP_010089673.1 or WP_080485822.1

27. Molybdate transport via ABC system (periplasm) (MOBDabcpp), EC 3.6.3.29
   ATP [cytosol] + H2O [cytosol] + Molybdate [periplasm] -> ADP [cytosol] + H+ [cytosol] + Molybdate [cytosol] + Phosphate [cytosol]
   Genes: WP_045564854.1 or WP_059534340.1 or (WP_045564854.1 and WP_069270177.1) or (WP_059491364.1 and WP_069270177.1) or (WP_045564854.1 and WP_069270177.1 and WP_069270679.1) or (WP_010092463.1 and WP_059634312.1 and WP_069270139.1 and WP_069270679.1)

28. Nitrious oxide transport (diffusion) (N2Otpp)
   Nitrous oxide [periplasm] <-> Nitrous oxide [cytosol]
   Genes: none (spontaneous)

29. Sodium transport out via proton antiport (cytoplasm to periplasm) (NAt3pp)
   Sodium [cytosol] + H+ [periplasm] -> H+ [cytosol] + Sodium [periplasm]
   Genes: WP_060155517.1 or WP_069269578.1

30. Ammonia reversible transport (periplasm) (NH4tpp)
   Ammonium [periplasm] <-> Ammonium [cytosol]
   Genes: WP_069270564.1 (can also be spontaneous)

31. NO transport (diffusion) (NOtpp)
   Nitric oxide [periplasm] <-> Nitric oxide [cytosol]
   Genes: none (spontaneous)

32. O2 transport via diffusion (periplasm) (O2tpp)
   O2 [periplasm] <-> O2 [cytosol]
   Genes: none (spontaneous)

33. Phosphate reversible transport via symport (periplasm) (PIt2rpp)
   H+ [periplasm] + Phosphate [periplasm] <-> H+ [cytosol] + Phosphate [cytosol]
   Genes: WP_029226519.1 or WP_060255654.1

34. Phosphate transport via ABC system (uptake, periplasm) (PIuabcpp), EC 3.6.3.27
   ATP [cytosol] + H2O [cytosol] + Phosphate [periplasm] -> ADP [cytosol] + H+ [cytosol] + 2 Phosphate [cytosol]
   Genes: WP_069271108.1 or (WP_029226592.1 and WP_042583611.1 and WP_059537490.1 and WP_059653393.1)

35. Salmochelin S4 Fe III transport via ABC system periplasm (SALCHS4FEabcpp)
   ATP [cytosol] + H2O [cytosol] + Salmochelin-S4-Fe-III [periplasm] -> ADP [cytosol] + H+ [cytosol] + Phosphate [cytosol] + Salmochelin-S4-Fe-III [cytosol]
   Genes: WP_069270149.1 or (WP_059801019.1 and WP_060153652.1) or (WP_059801019.1 and WP_069270149.1) or (WP_059530727.1 and WP_059757678.1 and WP_059801019.1)

36. Salmochelin S4 Fe III reduction Fe III unloading (SALCHS4FER1)
   FADH2 + 2 Salmochelin-S4-Fe-III -> FAD + 2 Fe2+ + 2 H+ + 2 Salmochelin-S4  (cytosol)

37. Salmochelin S4 transport secretion periplasm (SALCHS4tex)
   H+ [periplasm] + Salmochelin-S4 [periplasm] -> H+ [cytosol] + Salmochelin-S4 [extracellular space]

38. Sulfate transport via ABC system (periplasm) (SULabcpp), EC 3.6.3.25
   ATP [cytosol] + H2O [cytosol] + Sulfate [periplasm] -> ADP [cytosol] + H+ [cytosol] + Phosphate [cytosol] + Sulfate [cytosol]
   Genes: WP_045564854.1 or WP_059534340.1 or (WP_010092463.1 and WP_069270139.1) or (WP_045564854.1 and WP_069270177.1) or (WP_059491364.1 and WP_069270177.1) or (WP_069270139.1 and WP_069271467.1) or (WP_045564854.1 and WP_069270177.1 and WP_069270679.1) or (WP_010092463.1 and WP_059634312.1 and WP_069270139.1 and WP_069270679.1)

39. Thiosulfate transport via ABC system (periplasm) (TSULabcpp), EC 3.6.3.25
   ATP [cytosol] + H2O [cytosol] + Thiosulfate [periplasm] -> ADP [cytosol] + H+ [cytosol] + Phosphate [cytosol] + Thiosulfate [cytosol]
   Genes: WP_045564854.1 or (WP_010092463.1 and WP_069270139.1) or (WP_045564854.1 and WP_069270177.1) or (WP_059491364.1 and WP_069270177.1) or (WP_045564854.1 and WP_069270177.1 and WP_069270679.1) or (WP_010092463.1 and WP_059634312.1 and WP_069270139.1 and WP_069270679.1)

40. Cadmium (Cd+2) transport out via proton antiport (periplasm) (CD2t3pp)
   Cadmium [cytosol] + H+ [periplasm] -> H+ [cytosol] + Cadmium [periplasm]
   Genes: WP_069269649.1

41. Cadmium (+2) transport in via permease (no H+) (CD2tpp)
   Cadmium [periplasm] -> Cadmium [cytosol]

42. Potassium ABC transporter (periplasm) (Kabcpp), EC 3.6.3.12
   ATP [cytosol] + H2O [cytosol] + Potassium [periplasm] -> ADP [cytosol] + H+ [cytosol] + Potassium [cytosol] + Phosphate [cytosol]
   Genes: (WP_060119202.1 and WP_060153363.1) or (WP_060119202.1 and WP_155123150.1) or (WP_059852566.1 and WP_060119202.1 and WP_060153363.1) or (WP_059852566.1 and WP_060119202.1 and WP_155123150.1)

43. Potassium transport out via proton antiport (periplasm) (Kt3pp)
   Potassium [cytosol] + H+ [periplasm] -> H+ [cytosol] + Potassium [periplasm]
   Genes: WP_059828307.1 or WP_060155517.1 or WP_069269578.1 or WP_069271328.1

44. Potassium transport in via proton symport (periplasm) (Kt2pp)
   H+ [periplasm] + Potassium [periplasm] -> H+ [cytosol] + Potassium [cytosol]
   Genes: WP_042584146.1 or WP_059674190.1 or WP_060415110.1

45. Manganese (Mn+2) transport out via proton antiport (periplasm) (MN2t3pp)
   Mn2+ [cytosol] + H+ [periplasm] -> H+ [cytosol] + Mn2+ [periplasm]
   Genes: WP_069269649.1

46. Manganese Mn2 transport via ABC system periplasm (MNabc_1), EC 3.6.3.35
   ATP [cytosol] + H2O [cytosol] + Mn2+ [periplasm] -> ADP [cytosol] + H+ [cytosol] + Mn2+ [cytosol] + Phosphate [cytosol]
   Genes: WP_010092822.1

47. Nickle (Ni+2) transport out via proton antiport (periplasm) (NI2t3pp)
   Nickel [cytosol] + H+ [periplasm] -> H+ [cytosol] + Nickel [periplasm]
   Genes: WP_069269649.1

48. Nickel transport via ABC system (uptake, periplasm) (NI2uabcpp), EC 3.6.3.24
   ATP [cytosol] + H2O [cytosol] + Nickel [periplasm] -> ADP [cytosol] + H+ [cytosol] + Nickel [cytosol] + Phosphate [cytosol]
   Genes: WP_060293103.1 or WP_080485822.1 or (WP_060293103.1 and WP_069269572.1) or (WP_060293103.1 and WP_069269584.1)

49. Zinc (Zn+2) transport out via proton antiport (periplasm) (ZN2t3pp)
   Zinc [cytosol] + H+ [periplasm] -> H+ [cytosol] + Zinc [periplasm]
   Genes: WP_069269649.1

50. Zinc (Zn+2) transport via ABC system (periplasm) (ZNabcpp), EC 3.6.3.5
   ATP [cytosol] + H2O [cytosol] + Zinc [periplasm] -> ADP [cytosol] + H+ [cytosol] + Phosphate [cytosol] + Zinc [cytosol]
   Genes: WP_010092822.1 or WP_060153341.1 or WP_069270292.1 or (WP_042584123.1 and WP_045567263.1)

Genes: WP_059958977.1, WP_069269649.1, WP_069269978.1, WP_196222130.1, WP_069270477.1, WP_059954070.1, WP_042583059.1, WP_042583481.1, WP_069269712.1, WP_069271169.1, WP_042583539.1, WP_069270024.1, WP_069271444.1, WP_059800784.1, WP_069270150.1, WP_059550750.1, WP_060119733.1, WP_069270149.1, WP_069270551.1, WP_059801019.1, WP_060153652.1, WP_029226592.1, WP_088502086.1, WP_059527990.1, WP_069270151.1, WP_060119202.1, WP_060153363.1, WP_155123150.1, WP_059852566.1, WP_042584146.1, WP_059674190.1, WP_060415110.1, WP_059828307.1, WP_060155517.1, WP_069269578.1, WP_069271328.1, WP_010089673.1, WP_080485822.1, WP_010092822.1, WP_045564854.1, WP_059534340.1, WP_069270177.1, WP_059491364.1, WP_069270679.1, WP_010092463.1, WP_059634312.1, WP_069270139.1, WP_069270564.1, WP_060293103.1, WP_069269572.1, WP_069269584.1, WP_029226519.1, WP_060255654.1, WP_069271108.1, WP_042583611.1, WP_059537490.1, WP_059653393.1, WP_059530727.1, WP_059757678.1, WP_069271467.1, WP_060153341.1, WP_069270292.1, WP_042584123.1, WP_045567263.1